Cysteine and methionine metabolism in Furfurilactobacillus siliginis
Subsystem of Lactobacillus siliginis strain DSM 22696 (Tjmoutinho/Lactobacillus), a genome-scale metabolic model of Furfurilactobacillus siliginis. It holds 7 reactions and 7 genes.
The model file names no subsystems; reactions are grouped by the subsystem or pathway that their identifiers have in BiGG, VMH, KEGG or MetaCyc, so a group may be only a fragment of its pathway.

1. acetyl-CoA:L-serine O-acetyltransferase (rxn00423_c), EC 2.3.1.30
   Acetyl-CoA + L-Serine => CoA + O-Acetyl-L-serine  (cytosol)
   Genes: 348151_._3_._peg_._87

2. O3-acetyl-L-serine:hydrogen-sulfide 2-amino-2-carboxyethyltransferase (rxn00649_c), EC 2.5.1.47, 2.5.1.65
   H2S + O-Acetyl-L-serine => Acetate + L-Cysteine  (cytosol)
   Genes: 348151_._3_._peg_._86

3. L-Cysteine hydrogen-sulfide-lyase (deaminating; pyruvate-forming) (rxn00566_c), EC 4.1.99.1, 4.4.1.1, 4.4.1.28
   H2O + L-Cysteine => NH3 + Pyruvate + H+ + H2S  (cytosol)
   Genes: 348151_._3_._peg_._591

4. Methylthioadenosine methylthioribohydrolase (rxn01021_c), EC 3.2.2.16, 3.2.2.9
   H2O + 5-Methylthioadenosine <=> Adenine + 5-Methylthio-D-ribose  (cytosol)
   Genes: 348151_._3_._peg_._1565 and 348151_._3_._peg_._1565

5. S-Adenosyl-L-homocysteine homocysteinylribohydrolase (rxn00143_c), EC 3.2.2.9
   H2O + S-Adenosyl-homocysteine <=> Adenine + S-Ribosylhomocysteine  (cytosol)
   Genes: 348151_._3_._peg_._1565 and 348151_._3_._peg_._1565

6. ATP:L-methionine S-adenosyltransferase (rxn00126_c), EC 2.5.1.6
   H2O + ATP + L-Methionine => Phosphate + PPi + S-Adenosyl-L-methionine + H+  (cytosol)
   Genes: 348151_._3_._peg_._999

7. 3-Mercaptolactate:NAD+ oxidoreductase (rxn02228_c), EC 1.1.1.27
   NAD + 3-Mercaptolactate <=> NADH + H+ + Mercaptopyruvate  (cytosol)
   Genes: 348151_._3_._peg_._172 or 348151_._3_._peg_._981